KBase model GCF_000021865.1: Streptomycin biosynthesis
Organism: Rhodobacter capsulatus SB 1003
6 reactions and 6 genes.
The model file names no subsystems; reactions are grouped by the subsystem or pathway that their identifiers have in BiGG, VMH, KEGG or MetaCyc, so a group may be only a fragment of its pathway.

1. dTTP:alpha-D-glucose-1-phosphate thymidylyltransferase, EC 2.7.7.24
   Glucose-1-phosphate + TTP ⇌ PPi + dTDPglucose  (cytosol)
   Genes: rfbA

2. dTDPglucose 4,6-hydro-lyase, EC 4.2.1.46
   dTDPglucose → H2O + dTDP-4-oxo-6-deoxy-D-glucose  (cytosol)
   Genes: rfbB

3. dTDP-4-dehydro-6-deoxy-D-glucose 3,5-epimerase, EC 5.1.3.13
   dTDP-4-oxo-6-deoxy-D-glucose ⇌ dTDP-4-oxo-L-rhamnose  (cytosol)
   Genes: rfbC

4. dTDP-6-deoxy-L-mannose:NADP+ 4-oxidoreductase, EC 1.1.1.133
   NADP + dTDP-rhamnose ⇌ NADPH + H+ + dTDP-4-oxo-L-rhamnose  (cytosol)
   Genes: rfbD

5. 1D-myo-Inositol 3-phosphate phosphohydrolase, EC 3.1.3.25
   H2O + Inositol 3-phosphate → Phosphate + L-Inositol  (cytosol)
   Genes: RCAP_RS02470

6. ATP:D-glucose 6-phosphotransferase, EC 2.7.1.1, 2.7.1.2
   ATP + D-Glucose ⇌ ADP + H+ + D-glucose-6-phosphate  (cytosol)
   Genes: RCAP_RS08770